One subsystem of SRR9206296.asm1 (Gibbons-Lab/2021_microbiome_course_data), a genome-scale metabolic model of an organism or community that the file does not name: 3 reactions and 1 gene.
The model file names no subsystems; reactions are grouped by the subsystem or pathway that their identifiers have in BiGG, VMH, KEGG or MetaCyc, so a group may be only a fragment of its pathway.

- Adenosine 5'-phosphosulfate + Reduced thioredoxin → AMP + 2 H+ + Sulfite + Oxidized thioredoxin in the cytosol. Adenosine 5'-phosphosulfate reductase; (EC 1.8.4.10), encoded by k141_22_36. KEGG R07176; MetaNetX MNXR95901.
- Reduced FMN + O2 + Pentanesulfonate → FMN C17H19N4O9P + H2O + H+ + Pentanal + Sulfite in the cytosol. FMNH2 dependent monooxygenase  pentanesulfonate, no gene assigned. MetaNetX MNXR99493.
- Methanethiol + 3 H2O + 3 NADP+ ⇌ 4 H+ + Methanesulfonate + 3 NADPH in the cytosol. Metanesulfonate reductase  NADPH2 (EC 1.8.2.2), no gene assigned. MetaNetX MNXR101743.

Subsystem: Sulfur metabolism